1350 (emmaatlls/git_repository_emma): Glycolysis / Gluconeogenesis
Organism: an organism or community that the file does not name
25 reactions and 44 genes.
The model file names no subsystems; reactions are grouped by the subsystem or pathway that their identifiers have in BiGG, VMH, KEGG or MetaCyc, so a group may be only a fragment of its pathway.

1. Alcohol dehydrogenase (ethanol, NADP), EC 1.1.1.1, 1.1.1.184, 1.1.1.2, 1.1.1.21, 1.1.1.71
   Ethanol + Nicotinamide adenine dinucleotide phosphate <-> Acetaldehyde + H+ + Nicotinamide adenine dinucleotide phosphate - reduced  (cytosol)
   Genes: PHODBB_01741

2. Enolase, EC 4.2.1.11
   D-Glycerate 2-phosphate <-> H2O + Phosphoenolpyruvate  (cytosol)
   Genes: PHODBB_01132

3. Pyruvate kinase, EC 2.7.1.40
   ADP + H+ + Phosphoenolpyruvate -> ATP + Pyruvate  (cytosol)
   Genes: PHODBB_00312 or PHODBB_00530

4. L-lactate dehydrogenase, EC 1.1.1.27
   L-Lactate + Nicotinamide adenine dinucleotide <-> H+ + Nicotinamide adenine dinucleotide - reduced + Pyruvate  (cytosol)
   Genes: PHODBB_01320

5. Pyruvate dehydrogenase, EC 1.2.1.51, 1.2.4.1, 1.8.1.4, 2.3.1.12
   Coenzyme A + Nicotinamide adenine dinucleotide + Pyruvate -> Acetyl-CoA + CO2 + Nicotinamide adenine dinucleotide - reduced  (cytosol)
   Genes: PHODBB_00593 or PHODBB_01915 or PHODBB_02097 or (PHODBB_00317 and PHODBB_00405) or (PHODBB_00593 and PHODBB_01915) or (PHODBB_00046 and PHODBB_00317 and PHODBB_00405)

6. Glucose-1-phosphatase, EC 3.1.3.10
   D-Glucose 1-phosphate + H2O -> D-Glucose + Phosphate  (cytosol)
   Genes: PHODBB_01192 or PHODBB_02489

7. GalMr_2
   Alpha D-glucose <-> D-Glucose  (cytosol)

8. Hexokinase (D-glucose:ATP), EC 2.7.1.1, 2.7.1.2
   ATP + D-Glucose -> ADP + D-Glucose 6-phosphate + H+  (cytosol)
   Genes: PHODBB_00389 or PHODBB_01565 or PHODBB_02257 or PHODBB_02295 or PHODBB_02492 or PHODBB_02779 or PHODBB_03343

9. Glucose-6-phosphate phosphatase, EC 3.1.3.58, 3.1.3.9
   D-Glucose 6-phosphate + H2O -> D-Glucose + Phosphate  (cytosol)
   Genes: PHODBB_00389 or PHODBB_01192 or PHODBB_02489

10. Glucose-6-phosphate isomerase, EC 5.3.1.9
   D-Glucose 6-phosphate <-> D-Fructose 6-phosphate  (cytosol)
   Genes: PHODBB_00271 or PHODBB_03227

11. Fructose 6-phosphate aldolase, EC 4.1.2
   D-Fructose 6-phosphate <-> Dihydroxyacetone + Glyceraldehyde 3-phosphate  (cytosol)
   Genes: PHODBB_02560

12. Fructose-bisphosphate aldolase, EC 4.1.2.13
   D-Fructose 1,6-bisphosphate <-> Dihydroxyacetone phosphate + Glyceraldehyde 3-phosphate  (cytosol)
   Genes: PHODBB_01101 or PHODBB_01325 or PHODBB_02078

13. Triose-phosphate isomerase, EC 5.3.1.1
   Dihydroxyacetone phosphate <-> Glyceraldehyde 3-phosphate  (cytosol)
   Genes: PHODBB_00128 or PHODBB_00129

14. Glyceraldehyde-3-phosphate dehydrogenase, EC 1.2.1.12, 1.2.1.59
   Glyceraldehyde 3-phosphate + Nicotinamide adenine dinucleotide + Phosphate <-> 3-Phospho-D-glyceroyl phosphate + H+ + Nicotinamide adenine dinucleotide - reduced  (cytosol)
   Genes: PHODBB_00127 or PHODBB_01174

15. Phosphoglycerate kinase, EC 2.7.2.3
   3-Phospho-D-glycerate + ATP <-> 3-Phospho-D-glyceroyl phosphate + ADP  (cytosol)
   Genes: PHODBB_00128

16. Glucose 6 phosphate isomerase, EC 5.3.1.9
   Beta D glucose 6 phosphate <-> D-Fructose 6-phosphate  (cytosol)
   Genes: PHODBB_00271

17. Phosphofructokinase, EC 2.7.1.11
   ATP + D-Fructose 6-phosphate -> ADP + D-Fructose 1,6-bisphosphate + H+  (cytosol)
   Genes: PHODBB_00832 and PHODBB_02079

18. Fructose-bisphosphatase, EC 3.1.3.11
   D-Fructose 1,6-bisphosphate + H2O -> D-Fructose 6-phosphate + Phosphate  (cytosol)
   Genes: PHODBB_00766 or PHODBB_00801 or PHODBB_01100 or PHODBB_02489

19. Glucose-6-phosphateisomerase,glycosome
   Alpha-D-glucose 6 phosphate <-> D-Fructose 6-phosphate  (cytosol)
   Genes: PHODBB_00271

20. Glycine-cleavage complex, EC 1.8.1.4
   Dihydrolipolprotein H2S2X + Nicotinamide adenine dinucleotide -> H+ + Lipoylprotein S2X + Nicotinamide adenine dinucleotide - reduced  (cytosol)
   Genes: PHODBB_01915 or PHODBB_03336

21. Glucose-1-phosphate adenylyltransferase, EC 2.7.7.27
   ATP + D-Glucose 1-phosphate + H+ -> ADPglucose + Diphosphate  (cytosol)
   Genes: PHODBB_00301 or PHODBB_03180

22. Phosphoenolpyruvate carboxykinase (GTP), EC 4.1.1.32
   GTP + Oxaloacetate -> CO2 + GDP + Phosphoenolpyruvate  (cytosol)
   Genes: PHODBB_01171

23. Phosphoglycerate mutase, EC 5.4.2.1, 5.4.2.11, 5.4.2.12
   D-Glycerate 2-phosphate <-> 3-Phospho-D-glycerate  (cytosol)
   Genes: PHODBB_00586 or PHODBB_00801 or PHODBB_01438 or PHODBB_02289 or PHODBB_03117

24. 1,4-alpha-glucan branching enzyme (glycogen -> bglycogen), EC 2.4.1.18
   Glycogen C6H10O5 -> Branching glycogen  (cytosol)

25. Glycogen debranching enzyme (bglycogen -> glycogen), EC 2.4.1.18
   Branching glycogen -> Glycogen C6H10O5  (cytosol)
   Genes: PHODBB_00641